Atrazine degradation in Thermaerobacter marianensis (strain ATCC 700841 / DSM 12885 / JCM 10246 / 7p75a)
Subsystem of Path2Models BMID000000140967, a genome-scale metabolic model of Thermaerobacter marianensis (strain ATCC 700841 / DSM 12885 / JCM 10246 / 7p75a). It holds 1 reaction and 1 gene.
The model assigns no subsystems; reactions are grouped by the KEGG pathway of their KEGG reaction, so a group may be only a fragment of its pathway. Arrows are two-way because the pipeline did not curate directions.

1. urea-1-carboxylate amidohydrolase, EC 3.5.1.54
   3 H(+) + urea-1-carboxylate + H2O ⇌ 2 CO(2) + 2 NH4(+)  (intracellular)
   Genes: MetaCyc_GHKT_1372_MONOMER